A KEGG organism pathway
Organism: Elizabethkingia sp. JS20170427COW (Prokaryotes > Bacteria > Bacteroidota > Elizabethkingia)
Derived from the reference map by orthology, which does not show that the pathway is active here.

## Reactions
* (S)-3-Hydroxyhexadecanoyl-CoA <=> 3-Oxopalmitoyl-CoA. (S)-3-Hydroxyhexadecanoyl-CoA + NAD+ <=> 3-Oxopalmitoyl-CoA + NADH + H+ (R04737, EC 1.1.1.35). Catalysed by 3-hydroxyacyl-CoA dehydrogenase: FGE20_01130; 3-hydroxyacyl-CoA dehydrogenase: FGE20_00670.
* 3-Oxopalmitoyl-CoA <=> Tetradecanoyl-CoA + Acetyl-CoA. Tetradecanoyl-CoA + Acetyl-CoA <=> CoA + 3-Oxopalmitoyl-CoA (R03991, EC 2.3.1.16). Catalysed by acetyl-CoA acyltransferase: FGE20_00675.
* (S)-3-Hydroxytetradecanoyl-CoA <=> 3-Oxotetradecanoyl-CoA. (S)-3-Hydroxytetradecanoyl-CoA + NAD+ <=> 3-Oxotetradecanoyl-CoA + NADH (R04739, EC 1.1.1.35). Catalysed by 3-hydroxyacyl-CoA dehydrogenase: FGE20_01130; 3-hydroxyacyl-CoA dehydrogenase: FGE20_00670.
* 3-Oxotetradecanoyl-CoA <=> Lauroyl-CoA + Acetyl-CoA. Lauroyl-CoA + Acetyl-CoA <=> CoA + 3-Oxotetradecanoyl-CoA (R03858, EC 2.3.1.16). Catalysed by acetyl-CoA acyltransferase: FGE20_00675.
* (S)-3-Hydroxydodecanoyl-CoA <=> 3-Oxododecanoyl-CoA. (S)-3-Hydroxydodecanoyl-CoA + NAD+ <=> 3-Oxododecanoyl-CoA + NADH + H+ (R04741, EC 1.1.1.35). Catalysed by 3-hydroxyacyl-CoA dehydrogenase: FGE20_01130; 3-hydroxyacyl-CoA dehydrogenase: FGE20_00670.
* 3-Oxododecanoyl-CoA <=> Decanoyl-CoA + Acetyl-CoA. Decanoyl-CoA + Acetyl-CoA <=> CoA + 3-Oxododecanoyl-CoA (R04742, EC 2.3.1.16). Catalysed by acetyl-CoA acyltransferase: FGE20_00675.
* (S)-Hydroxydecanoyl-CoA <=> 3-Oxodecanoyl-CoA. (S)-Hydroxydecanoyl-CoA + NAD+ <=> 3-Oxodecanoyl-CoA + NADH + H+ (R04743, EC 1.1.1.35). Catalysed by 3-hydroxyacyl-CoA dehydrogenase: FGE20_01130; 3-hydroxyacyl-CoA dehydrogenase: FGE20_00670.
* 3-Oxodecanoyl-CoA <=> Octanoyl-CoA + Acetyl-CoA. Octanoyl-CoA + Acetyl-CoA <=> CoA + 3-Oxodecanoyl-CoA (R03778, EC 2.3.1.16). Catalysed by acetyl-CoA acyltransferase: FGE20_00675.
* (S)-3-Hydroxyoctanoyl-CoA <=> 3-Oxooctanoyl-CoA. (S)-3-Hydroxyoctanoyl-CoA + NAD+ <=> 3-Oxooctanoyl-CoA + NADH + H+ (R04745, EC 1.1.1.35). Catalysed by 3-hydroxyacyl-CoA dehydrogenase: FGE20_01130; 3-hydroxyacyl-CoA dehydrogenase: FGE20_00670.
* 3-Oxooctanoyl-CoA <=> Hexanoyl-CoA + Acetyl-CoA. Hexanoyl-CoA + Acetyl-CoA <=> CoA + 3-Oxooctanoyl-CoA (R04747, EC 2.3.1.16). Catalysed by acetyl-CoA acyltransferase: FGE20_00675.
* (S)-Hydroxyhexanoyl-CoA <=> 3-Oxohexanoyl-CoA. (S)-Hydroxyhexanoyl-CoA + NAD+ <=> 3-Oxohexanoyl-CoA + NADH + H+ (R04748, EC 1.1.1.35). Catalysed by 3-hydroxyacyl-CoA dehydrogenase: FGE20_01130; 3-hydroxyacyl-CoA dehydrogenase: FGE20_00670.
* 3-Oxohexanoyl-CoA <=> Butanoyl-CoA + Acetyl-CoA. Acetyl-CoA + Butanoyl-CoA <=> CoA + 3-Oxohexanoyl-CoA (R01177, EC 2.3.1.16, 2.3.1.9). Catalysed by acetyl-CoA C-acetyltransferase: FGE20_00580; acetyl-CoA acyltransferase: FGE20_00675.
* (S)-3-Hydroxybutanoyl-CoA <=> Acetoacetyl-CoA. (S)-3-Hydroxybutanoyl-CoA + NAD+ <=> Acetoacetyl-CoA + NADH + H+ (R01975, EC 1.1.1.35). Catalysed by 3-hydroxyacyl-CoA dehydrogenase: FGE20_01130; 3-hydroxyacyl-CoA dehydrogenase: FGE20_00670.
* Acetoacetyl-CoA <=> Acetyl-CoA. 2 Acetyl-CoA <=> CoA + Acetoacetyl-CoA (R00238, EC 2.3.1.16, 2.3.1.9). Catalysed by acetyl-CoA C-acetyltransferase: FGE20_00580; acetyl-CoA acyltransferase: FGE20_00675.
* Hexadecanoic acid <=> Palmitoyl-CoA. ATP + Hexadecanoic acid + CoA <=> AMP + Palmitoyl-CoA + Diphosphate (R01280, EC 6.2.1.3). Catalysed by long-chain-fatty-acid---CoA ligase: FGE20_09995, FGE20_10820.
* Glutaryl-CoA => Crotonoyl-CoA. Glutaryl-CoA + FAD <=> FADH2 + Crotonoyl-CoA + CO2 (R02487, EC 1.3.8.6). Catalysed by glutaryl-CoA dehydrogenase: FGE20_10410.

Name of this pathway: Fatty acid degradation - Elizabethkingia sp. JS20170427COW
KEGG pathway elt00071
Class: Metabolism > Lipid metabolism

## Modules complete in this genome
* beta-Oxidation, acyl-CoA synthesis (M00086)
